Fatty acid oxidation in Shigella flexneri K 272
Subsystem of AGORA2 Shigella flexneri K 272, a genome-scale metabolic model of Shigella flexneri K 272, version 2.01. It holds 10 reactions and 7 genes.

1. acetyl-CoA C-acyltransferase (butanoyl-CoA) (r) (ACACT2r), EC 2.3.1.16
   Acetyl-CoA + Butanoyl-CoA <-> 3-Oxohexanoyl-CoA + CoA  (cytosol)
   Genes: (SFK272_RS15145 or SFK272_RS21150) or (SFK272_RS16345 or SFK272_RS21150 or SFK272_RS15145)
   MetaNetX MNXR343

2. acetyl-CoA C-acyltransferase (hexanoyl-CoA) (r) (ACACT3r), EC 2.3.1.16
   Acetyl-CoA + Hexanoyl-CoA (n-C6:0CoA) <-> 3-Oxooctanoyl-CoA + CoA  (cytosol)
   Genes: SFK272_RS15145 or SFK272_RS21150
   MetaNetX MNXR344

3. acetyl-CoA C-acyltransferase (octanoyl-CoA) (r) (ACACT4r), EC 2.3.1.16
   Acetyl-CoA + Octanoyl-CoA (n-C8:0CoA) <-> 3-Oxodecanoyl-CoA + CoA  (cytosol)
   Genes: SFK272_RS15145 or SFK272_RS21150
   MetaNetX MNXR345

4. acetyl-CoA C-acyltransferase (decanoyl-CoA) (r) (ACACT5r), EC 2.3.1.16
   Acetyl-CoA + Decanoyl-CoA (n-C10:0CoA) <-> 3-Oxododecanoyl-CoA + CoA  (cytosol)
   Genes: SFK272_RS21150 or SFK272_RS15145
   MetaNetX MNXR346

5. acetyl-CoA C-acyltransferase (dodecanoyl-CoA) (r) (ACACT6r), EC 2.3.1.16
   Acetyl-CoA + Dodecanoyl-CoA (n-C12:0CoA) <-> 3-Oxotetradecanoyl-CoA + CoA  (cytosol)
   Genes: SFK272_RS15145 or SFK272_RS21150
   MetaNetX MNXR347

6. acetyl-CoA C-acyltransferase (tetradecanoyl-CoA) (r) (ACACT7r), EC 2.3.1.16
   Acetyl-CoA + Tetradecanoyl-CoA (n-C14:0CoA) <-> 3-oxopalmitoyl-CoA(4-) + CoA  (cytosol)
   Genes: SFK272_RS21150 or SFK272_RS15145
   MetaNetX MNXR348

7. Acetyl Coenzyme A Acp Transacylase (ACOATA), EC 2.3.1.38
   acyl carrier protein + Acetyl-CoA <-> Acetyl-ACP + CoA  (cytosol)
   Genes: SFK272_RS07835 and SFK272_RS07815
   MetaNetX MNXR35617

8. Butyrobetainyl-CoA conversion to crotonobetainyl-CoA (BBTCOAOX)
   gamma-butyrobetainyl-CoA + NAD+ <-> crotonobetainyl-CoA + H+ + NADH  (cytosol)

9. crotonobetainyl-CoA: carnitine CoA transferase (CRNCBCT), EC 2.8.3.21
   L-Carnitine + crotonobetainyl-CoA <-> L-Carnitinyl-CoA + crotonobetaine  (cytosol)
   Genes: SFK272_RS01830
   MetaNetX MNXR94174

10. Malonyl Coenzyme A-Acp Transacylase (MCOATA), EC 2.3.1.85
   acyl carrier protein + Malonyl-CoA <-> CoA + Malonyl-[acyl-carrier protein]  (cytosol)
   Genes: SFK272_RS07820
   MetaNetX MNXR35619

Genes: SFK272_RS15145, SFK272_RS21150, SFK272_RS16345, SFK272_RS07835, SFK272_RS07815, SFK272_RS01830, SFK272_RS07820